One subsystem of Path2Models BMID000000142673, a genome-scale metabolic model of Listeria monocytogenes Finland 1998: 10 reactions and 9 genes.
The model assigns no subsystems; reactions are grouped by the KEGG pathway of their KEGG reaction, so a group may be only a fragment of its pathway. Arrows are two-way because the pipeline did not curate directions.

- H(+) + L-glutamine zwitterion + ADP + phosphate <-> NH4(+) + ATP + L-glutamate in the intracellular. L-Glutamate:ammonia ligase (ADP-forming) (EC 6.3.1.2), encoded by LMLG_2675.
- H(+) + 2-oxoglutarate + L-glutamine zwitterion + NADPH <-> NADP(+) + 2 L-glutamate in the intracellular. L-Glutamate:NADP+ oxidoreductase (transaminating) (EC 1.4.1.13), encoded by LMLG_1504 or LMLG_1505 or LMLG_0524 or LMLG_2995 or LMLG_1187.
- H(+) + NADH(2-) + 2-oxoglutarate + L-glutamine zwitterion <-> NAD(+) + 2 L-glutamate in the intracellular. L-glutamate:NAD+ oxidoreductase (transaminating) (EC 1.4.1.14), encoded by LMLG_1504 or LMLG_1505 or LMLG_0524 or LMLG_2995 or LMLG_1187.
- H2O + NADP(+) + L-glutamate <-> H(+) + NH4(+) + 2-oxoglutarate + NADPH in the intracellular. L-Glutamate:NADP+ oxidoreductase (deaminating) (EC 1.4.1.13, 1.4.1.2, 1.4.1.3, 1.4.1.4), encoded by LMLG_0524 or LMLG_1504 or LMLG_1505 or LMLG_2995.
- H2O + NAD(+) + L-glutamate <-> H(+) + NADH(2-) + NH4(+) + 2-oxoglutarate in the intracellular. L-glutamate:NAD+ oxidoreductase (deaminating) (EC 1.4.1.2, 1.4.1.3, 1.4.1.4), encoded by LMLG_0524 or LMLG_1504 or LMLG_1505 or LMLG_2995.
- H2O + ATP + 6 a reduced flavodoxin + dinitrogen <-> 2 NH4(+) + 6 an oxidized flavodoxin + ADP + phosphate in the intracellular. Reduced flavodoxin:dinitrogen oxidoreductase (ATP-hydrolysing) (EC 1.19.6.1), encoded by LMLG_1531.
- 3 H(+) + carbamoyl phosphate(2-) + 2 ADP + phosphate <-> CO(2) + NH4(+) + H2O + 2 ATP in the intracellular. Carbon-dioxide:ammonia ligase (ADP-forming,carbamate-phosphorylating) (EC 6.3.4.16), encoded by LMLG_0128.
- H(+) + bicarbonate <-> CO(2) + H2O in the intracellular. carbonate hydro-lyase (carbon-dioxide-forming) (EC 1.6.5.4, 4.2.1.1), encoded by LMLG_1655.
- 8 H(+) + 8 reduced ferredoxin + 16 H2O + 16 ATP + dinitrogen <-> 2 NH4(+) + 8 oxidized ferredoxin + 16 ADP + 16 phosphate + H2 in the intracellular. reduced ferredoxin:dinitrogen oxidoreductase (ATP-hydrolysing) (EC 1.18.6.1), encoded by LMLG_1531.
- ATP + carbamate <-> carbamoyl phosphate(2-) + ADP in the intracellular. ATP:carbamate phosphotransferase (EC 2.7.2.2, 6.3.4.16), encoded by LMLG_0128.

Subsystem: Nitrogen metabolism